One subsystem of Parageobacillus_toebii_MAG_03_testmultiplegenomes (TheMEMOLab/SalmonMicrobialGenomeAtlas_SMGA), a genome-scale metabolic model of Parageobacillus toebii: 99 reactions and 114 genes.

reaction | equation | compartment | EC | gene rule | PMID
1,2 diacylglycerol transport (extracellular to cytoplasm, n-C18:0) | 1,2-Diacyl-sn-glycerol (dioctadecanoyl, n-C18:0) [extracellular space] => 1,2-Diacyl-sn-glycerol (dioctadecanoyl, n-C18:0) [cytosol] | several | - | - | -
4-Hydroxybenzoate transport via proton symport | 4-hydroxybenzoate [extracellular space] + H+ [extracellular space] <=> 4-hydroxybenzoate [cytosol] + H+ [cytosol] | several | - | - | -
Acetaldehyde Reversible Transport | Acetaldehyde [extracellular space] <=> Acetaldehyde [cytosol] | several | - | - | -
N-Acetyl-D-glucosamine transport via PEP:Pyr PTS | N-acetyl-D-glucosamine [extracellular space] + Phosphoenolpyruvate [cytosol] => N-acetyl-D-glucosamine 6-phosphate(2-) [cytosol] + Pyruvate [cytosol] | several | - | Parageobacillus_toebii_MAG_03__testmultiplegenomes.RAST.CDS.836 | -
acetate transporter | Acetate [extracellular space] <=> Acetate [cytosol] | several | - | - | -
Adenosylcobalamin transport via ABC system | Adenosylcobalamin [extracellular space] + ATP [cytosol] + H2O [cytosol] => Adenosylcobalamin [cytosol] + ADP [cytosol] + H+ [cytosol] + phosphate [cytosol] | several | - | Parageobacillus_toebii_MAG_03__testmultiplegenomes.RAST.CDS.2156 or Parageobacillus_toebii_MAG_03__testmultiplegenomes.RAST.CDS.2157 or (Parageobacillus_toebii_MAG_03__testmultiplegenomes.RAST.CDS.2155 or Parageobacillus_toebii_MAG_03__testmultiplegenomes.RAST.CDS.1877) | -
D-alanyl-D-alanine (DalaDala) transport via ABC system | D-Alanyl-D-alanine [extracellular space] + ATP [cytosol] + H2O [cytosol] => ADP [cytosol] + D-Alanyl-D-alanine [cytosol] + H+ [cytosol] + phosphate [cytosol] | several | - | Parageobacillus_toebii_MAG_03__testmultiplegenomes.RAST.CDS.2347 | -
D-arabinose reversible transport | D-Arabinose [extracellular space] <=> D-Arabinose [cytosol] | several | - | - | -
arbutin transport via PEP:Pyr PTS | Arbutin [extracellular space] + Phosphoenolpyruvate [cytosol] => Arbutin 6-phosphate [cytosol] + Pyruvate [cytosol] | several | - | Parageobacillus_toebii_MAG_03__testmultiplegenomes.RAST.CDS.836 | -
L arginine transport in via proton symport | L-arginine [extracellular space] + H+ [extracellular space] => L-arginine [cytosol] + H+ [cytosol] | several | - | Parageobacillus_toebii_MAG_03__testmultiplegenomes.RAST.CDS.84 or Parageobacillus_toebii_MAG_03__testmultiplegenomes.RAST.CDS.1850 | -
Y+Lat2 Utilized Transport | L-arginine [extracellular space] + Ornithine [cytosol] <=> L-arginine [cytosol] + Ornithine [extracellular space] | several | - | Parageobacillus_toebii_MAG_03__testmultiplegenomes.RAST.CDS.2319 or Parageobacillus_toebii_MAG_03__testmultiplegenomes.RAST.CDS.2059 or Parageobacillus_toebii_MAG_03__testmultiplegenomes.RAST.CDS.2146 or Parageobacillus_toebii_MAG_03__testmultiplegenomes.RAST.CDS.318 | -
arsenobetaine transport in via proton symport | Arsenobetaine [extracellular space] + H+ [extracellular space] <=> Arsenobetaine [cytosol] + H+ [cytosol] | several | - | Parageobacillus_toebii_MAG_03__testmultiplegenomes.RAST.CDS.3197 or Parageobacillus_toebii_MAG_03__testmultiplegenomes.RAST.CDS.3058 | -
L-aspartate reversible transport via proton symport | L-aspartate [extracellular space] + H+ [extracellular space] <=> L-aspartate [cytosol] + H+ [cytosol] | several | - | Parageobacillus_toebii_MAG_03__testmultiplegenomes.RAST.CDS.1314 | -
Biotin transport via ABC system | ATP [cytosol] + Biotin [extracellular space] + H2O [cytosol] => ADP [cytosol] + Biotin [cytosol] + H+ [cytosol] + phosphate [cytosol] | several | - | Parageobacillus_toebii_MAG_03__testmultiplegenomes.RAST.CDS.672 or Parageobacillus_toebii_MAG_03__testmultiplegenomes.RAST.CDS.2642 | -
Benzamide transport via proton symport | Benzamide [extracellular space] + H+ [extracellular space] <=> Benzamide [cytosol] + H+ [cytosol] | several | - | - | -
beta-glucuronidase reaction product export Benzoate | benzoate [cytosol] => benzoate [extracellular space] | several | - | - | -
Calcium transport via proton antiport, irreversible | calcium(2+) [extracellular space] + H+ [cytosol] => calcium(2+) [cytosol] + H+ [extracellular space] | several | - | Parageobacillus_toebii_MAG_03__testmultiplegenomes.RAST.CDS.1005 | -
Cob(1)alamin transport via ABC system | ATP [cytosol] + Cob(I)alamin [extracellular space] + H2O [cytosol] => ADP [cytosol] + Cob(I)alamin [cytosol] + H+ [cytosol] + phosphate [cytosol] | several | 3.6.3.33 | Parageobacillus_toebii_MAG_03__testmultiplegenomes.RAST.CDS.2157 or Parageobacillus_toebii_MAG_03__testmultiplegenomes.RAST.CDS.2156 or (Parageobacillus_toebii_MAG_03__testmultiplegenomes.RAST.CDS.2155 or Parageobacillus_toebii_MAG_03__testmultiplegenomes.RAST.CDS.1877) | -
cadmium transport out via ABC system | ATP [cytosol] + Cadmium [cytosol] + H2O [cytosol] => ADP [cytosol] + Cadmium [extracellular space] + H+ [cytosol] + phosphate [cytosol] | several | 3.6.3.3, 3.6.3.46 | Parageobacillus_toebii_MAG_03__testmultiplegenomes.RAST.CDS.2019 | -
L-cysteinylglycine transport via ABC system | ATP [cytosol] + L-cysteinylglycine [extracellular space] + H2O [cytosol] => ADP [cytosol] + L-cysteinylglycine [cytosol] + H+ [cytosol] + phosphate [cytosol] | several | - | Parageobacillus_toebii_MAG_03__testmultiplegenomes.RAST.CDS.2347 | -
chorismate transport in/out via proton symport | chorismate [extracellular space] + H+ [extracellular space] <=> chorismate [cytosol] + H+ [cytosol] | several | - | - | -
Chloride/proton antiport | 2 Chloride [extracellular space] + H+ [cytosol] <=> 2 Chloride [cytosol] + H+ [extracellular space] | several | - | - | -
CO2 Transporter via Diffusion | CO2 [extracellular space] <=> CO2 [cytosol] | several | - | - | -
Fatty acid (dodecanoate) transport via facilitated irreversible diffusion | laurate [extracellular space] <=> laurate [cytosol] | several | - | - | -
ethanol reversible transport via proton symport | Ethanol [extracellular space] + H+ [extracellular space] <=> Ethanol [cytosol] + H+ [cytosol] | several | - | - | -
Transport of Iron (Fe2+) | Fe2+ [extracellular space] => Fe2+ [cytosol] | several | - | Parageobacillus_toebii_MAG_03__testmultiplegenomes.RAST.CDS.269 or Parageobacillus_toebii_MAG_03__testmultiplegenomes.RAST.CDS.1784 or Parageobacillus_toebii_MAG_03__testmultiplegenomes.RAST.CDS.270 | -
iron (III) transport via ABC system | ATP [cytosol] + Fe3+ [extracellular space] + H2O [cytosol] => ADP [cytosol] + Fe3+ [cytosol] + H+ [cytosol] + phosphate [cytosol] | several | 3.6.3.30 | - | -
D-fructose transport via PEP:Pyr PTS | D-Fructose [extracellular space] + Phosphoenolpyruvate [cytosol] => D-Fructose 1-phosphate [cytosol] + Pyruvate [cytosol] | several | - | Parageobacillus_toebii_MAG_03__testmultiplegenomes.RAST.CDS.1469 or Parageobacillus_toebii_MAG_03__testmultiplegenomes.RAST.CDS.836 or Parageobacillus_toebii_MAG_03__testmultiplegenomes.RAST.CDS.1469 or Parageobacillus_toebii_MAG_03__testmultiplegenomes.RAST.CDS.1469 | -
fumarate reversible transport via symport | Fumarate [extracellular space] + H+ [extracellular space] <=> Fumarate [cytosol] + H+ [cytosol] | several | - | Parageobacillus_toebii_MAG_03__testmultiplegenomes.RAST.CDS.2040 or (Parageobacillus_toebii_MAG_03__testmultiplegenomes.RAST.CDS.2039 or Parageobacillus_toebii_MAG_03__testmultiplegenomes.RAST.CDS.1934 or Parageobacillus_toebii_MAG_03__testmultiplegenomes.RAST.CDS.2126) | -
Galactitol transport via PEP:Pyr PTS | galactitol [extracellular space] + Phosphoenolpyruvate [cytosol] => Galactitol 1-phosphate [cytosol] + Pyruvate [cytosol] | several | - | Parageobacillus_toebii_MAG_03__testmultiplegenomes.RAST.CDS.836 | -
D-glucosamine transport via PEP:Pyr PTS | D-Glucosamine [extracellular space] + Phosphoenolpyruvate [cytosol] => D-Glucosamine 6-phosphate [cytosol] + Pyruvate [cytosol] | several | - | Parageobacillus_toebii_MAG_03__testmultiplegenomes.RAST.CDS.836 | -
Glycoaldehydye reversible transport | glycolaldehyde [extracellular space] <=> glycolaldehyde [cytosol] | several | - | - | -
D-glucose transport via PEP:Pyr PTS | D-glucose [extracellular space] + Phosphoenolpyruvate [cytosol] => D-Glucose 6-phosphate [cytosol] + Pyruvate [cytosol] | several | - | Parageobacillus_toebii_MAG_03__testmultiplegenomes.RAST.CDS.836 or Parageobacillus_toebii_MAG_03__testmultiplegenomes.RAST.CDS.2924 or Parageobacillus_toebii_MAG_03__testmultiplegenomes.RAST.CDS.813 or Parageobacillus_toebii_MAG_03__testmultiplegenomes.RAST.CDS.837 | -
L-glutamine transport via ABC system | ATP [cytosol] + L-glutamine [extracellular space] + H2O [cytosol] => ADP [cytosol] + L-glutamine [cytosol] + H+ [cytosol] + phosphate [cytosol] | several | 3.6.3.21 | Parageobacillus_toebii_MAG_03__testmultiplegenomes.RAST.CDS.1482 or Parageobacillus_toebii_MAG_03__testmultiplegenomes.RAST.CDS.1481 or (Parageobacillus_toebii_MAG_03__testmultiplegenomes.RAST.CDS.2890 or Parageobacillus_toebii_MAG_03__testmultiplegenomes.RAST.CDS.1480) | -
L-glutamate transport via proton symport, reversible | L-glutamate [extracellular space] + H+ [extracellular space] <=> L-glutamate [cytosol] + H+ [cytosol] | several | - | Parageobacillus_toebii_MAG_03__testmultiplegenomes.RAST.CDS.1314 | -
Glycine betaine transport via proton symport, reversible | glycine betaine [extracellular space] + H+ [extracellular space] <=> glycine betaine [cytosol] + H+ [cytosol] | several | - | Parageobacillus_toebii_MAG_03__testmultiplegenomes.RAST.CDS.3058 or Parageobacillus_toebii_MAG_03__testmultiplegenomes.RAST.CDS.3197 | -
sn-Glycerol 3-phosphate transport via ABC system | ATP [cytosol] + Glycerol 3-phosphate [extracellular space] + H2O [cytosol] => ADP [cytosol] + Glycerol 3-phosphate [cytosol] + H+ [cytosol] + phosphate [cytosol] | several | 3.6.3.20 | Parageobacillus_toebii_MAG_03__testmultiplegenomes.RAST.CDS.800 or Parageobacillus_toebii_MAG_03__testmultiplegenomes.RAST.CDS.799 or Parageobacillus_toebii_MAG_03__testmultiplegenomes.RAST.CDS.798 or Parageobacillus_toebii_MAG_03__testmultiplegenomes.RAST.CDS.797 | -
Gly-Cys ABC transporter | ATP [cytosol] + Gly-Cys [extracellular space] + H2O [cytosol] => ADP [cytosol] + Gly-Cys [cytosol] + H+ [cytosol] + phosphate [cytosol] | several | - | Parageobacillus_toebii_MAG_03__testmultiplegenomes.RAST.CDS.1787 or Parageobacillus_toebii_MAG_03__testmultiplegenomes.RAST.CDS.1766 | -
Glycerol Transport via Channel | Glycerol [cytosol] <=> Glycerol [extracellular space] | several | - | Parageobacillus_toebii_MAG_03__testmultiplegenomes.RAST.CDS.456 | -
H2O Transport via Diffusion | H2O [extracellular space] <=> H2O [cytosol] | several | - | - | -
Heme transport via ABC system | ATP [cytosol] + H2O [cytosol] + Protoheme [extracellular space] => ADP [cytosol] + H+ [cytosol] + Protoheme [cytosol] + phosphate [cytosol] | several | 3.6.3.41 | - | -
Mercury (Hg+2) ABC transporter | ATP [cytosol] + H2O [cytosol] + Hg2+ [cytosol] => ADP [cytosol] + H+ [cytosol] + Hg2+ [extracellular space] + phosphate [cytosol] | several | - | Parageobacillus_toebii_MAG_03__testmultiplegenomes.RAST.CDS.2019 | -
Hypoxanthine Transport | Hypoxanthine [extracellular space] <=> Hypoxanthine [cytosol] | several | - | Parageobacillus_toebii_MAG_03__testmultiplegenomes.RAST.CDS.1779 | -
L-isoleucine transport via ABC system | ATP [cytosol] + H2O [cytosol] + L-isoleucine [extracellular space] => ADP [cytosol] + H+ [cytosol] + L-isoleucine [cytosol] + phosphate [cytosol] | several | - | (Parageobacillus_toebii_MAG_03__testmultiplegenomes.RAST.CDS.2065 or Parageobacillus_toebii_MAG_03__testmultiplegenomes.RAST.CDS.1686) or (Parageobacillus_toebii_MAG_03__testmultiplegenomes.RAST.CDS.2390 or Parageobacillus_toebii_MAG_03__testmultiplegenomes.RAST.CDS.2066) or (Parageobacillus_toebii_MAG_03__testmultiplegenomes.RAST.CDS.1688 or Parageobacillus_toebii_MAG_03__testmultiplegenomes.RAST.CDS.561) or Parageobacillus_toebii_MAG_03__testmultiplegenomes.RAST.CDS.2064 or (Parageobacillus_toebii_MAG_03__testmultiplegenomes.RAST.CDS.2389 or Parageobacillus_toebii_MAG_03__testmultiplegenomes.RAST.CDS.2067) | -
potassium transport via uniport reversible (facilitated diffusion) | potassium [extracellular space] <=> potassium [cytosol] | several | - | - | -
L-leucine transport via ABC system | ATP [cytosol] + H2O [cytosol] + L-leucine [extracellular space] => ADP [cytosol] + H+ [cytosol] + L-leucine [cytosol] + phosphate [cytosol] | several | - | (Parageobacillus_toebii_MAG_03__testmultiplegenomes.RAST.CDS.1686 or Parageobacillus_toebii_MAG_03__testmultiplegenomes.RAST.CDS.2065) or (Parageobacillus_toebii_MAG_03__testmultiplegenomes.RAST.CDS.2390 or Parageobacillus_toebii_MAG_03__testmultiplegenomes.RAST.CDS.2066) or (Parageobacillus_toebii_MAG_03__testmultiplegenomes.RAST.CDS.1688 or Parageobacillus_toebii_MAG_03__testmultiplegenomes.RAST.CDS.561) or Parageobacillus_toebii_MAG_03__testmultiplegenomes.RAST.CDS.2064 or (Parageobacillus_toebii_MAG_03__testmultiplegenomes.RAST.CDS.2067 or Parageobacillus_toebii_MAG_03__testmultiplegenomes.RAST.CDS.2389) | -
L-Lactate Reversible Transport via Proton Symport | H+ [extracellular space] + L-lactate [extracellular space] <=> H+ [cytosol] + L-lactate [cytosol] | several | - | Parageobacillus_toebii_MAG_03__testmultiplegenomes.RAST.CDS.111 or Parageobacillus_toebii_MAG_03__testmultiplegenomes.RAST.CDS.1581 or Parageobacillus_toebii_MAG_03__testmultiplegenomes.RAST.CDS.3114 or Parageobacillus_toebii_MAG_03__testmultiplegenomes.RAST.CDS.3035 | -
maltose transport via ABC system | ATP [cytosol] + H2O [cytosol] + Maltose [extracellular space] => ADP [cytosol] + H+ [cytosol] + Maltose [cytosol] + phosphate [cytosol] | several | 3.6.3.19 | Parageobacillus_toebii_MAG_03__testmultiplegenomes.RAST.CDS.1885 or Parageobacillus_toebii_MAG_03__testmultiplegenomes.RAST.CDS.1886 or (Parageobacillus_toebii_MAG_03__testmultiplegenomes.RAST.CDS.1887 or Parageobacillus_toebii_MAG_03__testmultiplegenomes.RAST.CDS.806) | -
maltose transport via PEP:Pyr PTS | Maltose [extracellular space] + Phosphoenolpyruvate [cytosol] => Maltose 6-phosphate [cytosol] + Pyruvate [cytosol] | several | - | Parageobacillus_toebii_MAG_03__testmultiplegenomes.RAST.CDS.836 | -
D-malate reversible transport via proton symport | H+ [extracellular space] + D-Malate [extracellular space] <=> H+ [cytosol] + D-Malate [cytosol] | several | - | Parageobacillus_toebii_MAG_03__testmultiplegenomes.RAST.CDS.2040 | -
mannotriose transport via ABC transporter | ATP [cytosol] + H2O [cytosol] + mannotriose (beta-1,4) [extracellular space] => ADP [cytosol] + H+ [cytosol] + mannotriose (beta-1,4) [cytosol] + phosphate [cytosol] | several | - | - | -
D-mannose transport via PEP:Pyr PTS | D-Mannose [extracellular space] + Phosphoenolpyruvate [cytosol] => D-Mannose 6-phosphate [cytosol] + Pyruvate [cytosol] | several | - | Parageobacillus_toebii_MAG_03__testmultiplegenomes.RAST.CDS.836 | -
D-methionine transport via ABC system | ATP [cytosol] + H2O [cytosol] + D-Methionine [extracellular space] => ADP [cytosol] + H+ [cytosol] + D-Methionine [cytosol] + phosphate [cytosol] | several | - | Parageobacillus_toebii_MAG_03__testmultiplegenomes.RAST.CDS.2606 and Parageobacillus_toebii_MAG_03__testmultiplegenomes.RAST.CDS.2607 | -
L-methionine S-oxide transport via ABC system | ATP [cytosol] + H2O [cytosol] + L-Methionine Sulfoxide [extracellular space] => ADP [cytosol] + H+ [cytosol] + L-Methionine Sulfoxide [cytosol] + phosphate [cytosol] | several | - | Parageobacillus_toebii_MAG_03__testmultiplegenomes.RAST.CDS.2606 and Parageobacillus_toebii_MAG_03__testmultiplegenomes.RAST.CDS.2607 | -
L-methionine R-oxide transport via ABC system | ATP [cytosol] + H2O [cytosol] + L-methionine-R-sulfoxide [extracellular space] => ADP [cytosol] + H+ [cytosol] + L-methionine-R-sulfoxide [cytosol] + phosphate [cytosol] | several | - | Parageobacillus_toebii_MAG_03__testmultiplegenomes.RAST.CDS.2606 and Parageobacillus_toebii_MAG_03__testmultiplegenomes.RAST.CDS.2607 | -
L-methionine transport via ABC system | ATP [cytosol] + H2O [cytosol] + L-methionine [extracellular space] => ADP [cytosol] + H+ [cytosol] + L-methionine [cytosol] + phosphate [cytosol] | several | - | (Parageobacillus_toebii_MAG_03__testmultiplegenomes.RAST.CDS.2607 and Parageobacillus_toebii_MAG_03__testmultiplegenomes.RAST.CDS.2606) or (Parageobacillus_toebii_MAG_03__testmultiplegenomes.RAST.CDS.2605 or Parageobacillus_toebii_MAG_03__testmultiplegenomes.RAST.CDS.865) | -
mannitol transport via PEP:Pyr PTS | D-Mannitol [extracellular space] + Phosphoenolpyruvate [cytosol] => D-Mannitol 1-phosphate [cytosol] + Pyruvate [cytosol] | several | - | Parageobacillus_toebii_MAG_03__testmultiplegenomes.RAST.CDS.836 | -
manganese transport in via proton symport | H+ [extracellular space] + Mn2+ [extracellular space] => H+ [cytosol] + Mn2+ [cytosol] | several | - | Parageobacillus_toebii_MAG_03__testmultiplegenomes.RAST.CDS.1099 or Parageobacillus_toebii_MAG_03__testmultiplegenomes.RAST.CDS.384 | -
Sodium Proton Antiporter (H:Na Is 1:1) | H+ [extracellular space] + Sodium [cytosol] <=> H+ [cytosol] + Sodium [extracellular space] | several | - | Parageobacillus_toebii_MAG_03__testmultiplegenomes.RAST.CDS.1744 or Parageobacillus_toebii_MAG_03__testmultiplegenomes.RAST.CDS.1985 or Parageobacillus_toebii_MAG_03__testmultiplegenomes.RAST.CDS.1540 or Parageobacillus_toebii_MAG_03__testmultiplegenomes.RAST.CDS.505 or Parageobacillus_toebii_MAG_03__testmultiplegenomes.RAST.CDS.957 or Parageobacillus_toebii_MAG_03__testmultiplegenomes.RAST.CDS.957 or (Parageobacillus_toebii_MAG_03__testmultiplegenomes.RAST.CDS.2093 or Parageobacillus_toebii_MAG_03__testmultiplegenomes.RAST.CDS.2410) or Parageobacillus_toebii_MAG_03__testmultiplegenomes.RAST.CDS.1375 | -
Transport of Ammonium ion | Ammonium [extracellular space] <=> Ammonium [cytosol] | several | - | - | -
nitrite transport in via proton symport, reversible | H+ [extracellular space] + Nitrite [extracellular space] <=> H+ [cytosol] + Nitrite [cytosol] | several | - | Parageobacillus_toebii_MAG_03__testmultiplegenomes.RAST.CDS.1987 | -
nitrate transport in via proton symport | H+ [extracellular space] + Nitrate [extracellular space] => H+ [cytosol] + Nitrate [cytosol] | several | - | Parageobacillus_toebii_MAG_03__testmultiplegenomes.RAST.CDS.1987 | -
O2 transport in via diffusion | O2 [extracellular space] => O2 [cytosol] | several | - | - | -
Lead (Pb+2) ABC transporter | ATP [cytosol] + H2O [cytosol] + Lead [cytosol] => ADP [cytosol] + H+ [cytosol] + Lead [extracellular space] + phosphate [cytosol] | several | - | Parageobacillus_toebii_MAG_03__testmultiplegenomes.RAST.CDS.2019 | -
L-phenylalanine reversible transport via proton symport | H+ [extracellular space] + L-phenylalanine [extracellular space] <=> H+ [cytosol] + L-phenylalanine [cytosol] | several | - | - | -
phosphate transport via ABC system | ATP [cytosol] + H2O [cytosol] + phosphate [extracellular space] => ADP [cytosol] + H+ [cytosol] + 2 phosphate [cytosol] | several | 3.6.3.27 | Parageobacillus_toebii_MAG_03__testmultiplegenomes.RAST.CDS.634 or Parageobacillus_toebii_MAG_03__testmultiplegenomes.RAST.CDS.635 or Parageobacillus_toebii_MAG_03__testmultiplegenomes.RAST.CDS.641 or (Parageobacillus_toebii_MAG_03__testmultiplegenomes.RAST.CDS.2056 or Parageobacillus_toebii_MAG_03__testmultiplegenomes.RAST.CDS.1695 or Parageobacillus_toebii_MAG_03__testmultiplegenomes.RAST.CDS.453 or Parageobacillus_toebii_MAG_03__testmultiplegenomes.RAST.CDS.479) or Parageobacillus_toebii_MAG_03__testmultiplegenomes.RAST.CDS.636 | -
PIt6b irreversible | H+ [extracellular space] + phosphate [extracellular space] => H+ [cytosol] + phosphate [cytosol] | several | - | Parageobacillus_toebii_MAG_03__testmultiplegenomes.RAST.CDS.671 | -
PIt7ir | 3 Sodium [extracellular space] + phosphate [extracellular space] => 3 Sodium [cytosol] + phosphate [cytosol] | several | - | Parageobacillus_toebii_MAG_03__testmultiplegenomes.RAST.CDS.3081 | -
Diphosphate export via proton symport | H+ [cytosol] + Diphosphate [cytosol] => H+ [extracellular space] + Diphosphate [extracellular space] | several | - | Parageobacillus_toebii_MAG_03__testmultiplegenomes.RAST.CDS.671 | -
3-phenylpropionate transport via proton symport, reversible | H+ [extracellular space] + Phenylpropanoate [extracellular space] <=> H+ [cytosol] + Phenylpropanoate [cytosol] | several | - | Parageobacillus_toebii_MAG_03__testmultiplegenomes.RAST.CDS.2835 | -
phosphonate transport via ABC system | ATP [cytosol] + H2O [cytosol] + Phosphonate [extracellular space] <=> ADP [cytosol] + H+ [cytosol] + phosphate [cytosol] + Phosphonate [cytosol] | several | - | Parageobacillus_toebii_MAG_03__testmultiplegenomes.RAST.CDS.1175 or Parageobacillus_toebii_MAG_03__testmultiplegenomes.RAST.CDS.303 | -
Putrescine-ABC transport | ATP [cytosol] + H2O [cytosol] + Putrescine [extracellular space] => ADP [cytosol] + H+ [cytosol] + phosphate [cytosol] + Putrescine [cytosol] | several | 3.6.3.31 | Parageobacillus_toebii_MAG_03__testmultiplegenomes.RAST.CDS.1234 or (Parageobacillus_toebii_MAG_03__testmultiplegenomes.RAST.CDS.668 or Parageobacillus_toebii_MAG_03__testmultiplegenomes.RAST.CDS.1233) or Parageobacillus_toebii_MAG_03__testmultiplegenomes.RAST.CDS.1235 | -
riboflavin transport in via proton symport reversible | H+ [extracellular space] + Riboflavin [extracellular space] <=> H+ [cytosol] + Riboflavin [cytosol] | several | - | - | -
salicin transport via PEP:Pyr PTS | Phosphoenolpyruvate [cytosol] + Salicin [extracellular space] => Pyruvate [cytosol] + Salicin 6-phosphate [cytosol] | several | - | Parageobacillus_toebii_MAG_03__testmultiplegenomes.RAST.CDS.836 | -
D sorbitol transport via PEPPyr PTS | Phosphoenolpyruvate [cytosol] + D-glucitol [extracellular space] => Pyruvate [cytosol] + D-Sorbitol 6-phosphate [cytosol] | several | - | Parageobacillus_toebii_MAG_03__testmultiplegenomes.RAST.CDS.836 | -
Siroheme transport via ABC system | ATP [cytosol] + H2O [cytosol] + Siroheme [extracellular space] => ADP [cytosol] + H+ [cytosol] + phosphate [cytosol] + Siroheme [cytosol] | several | - | - | -
sulfate transport in via proton symport | H+ [extracellular space] + sulfate [extracellular space] <=> H+ [cytosol] + sulfate [cytosol] | several | - | Parageobacillus_toebii_MAG_03__testmultiplegenomes.RAST.CDS.2113 | -
stachyose transport via ABC system (import) | ATP [cytosol] + H2O [cytosol] + Stachyose [extracellular space] => ADP [cytosol] + H+ [cytosol] + phosphate [cytosol] + Stachyose [cytosol] | several | - | - | -
succinate transport via proton symport | H+ [extracellular space] + Succinate [extracellular space] <=> H+ [cytosol] + Succinate [cytosol] | several | - | - | -
sucrose transport via PEP:Pyr PTS | Phosphoenolpyruvate [cytosol] + Sucrose [extracellular space] => Pyruvate [cytosol] + Sucrose 6-phosphate [cytosol] | several | - | (Parageobacillus_toebii_MAG_03__testmultiplegenomes.RAST.CDS.2344 or Parageobacillus_toebii_MAG_03__testmultiplegenomes.RAST.CDS.2926) or (Parageobacillus_toebii_MAG_03__testmultiplegenomes.RAST.CDS.2344 or Parageobacillus_toebii_MAG_03__testmultiplegenomes.RAST.CDS.2926) or Parageobacillus_toebii_MAG_03__testmultiplegenomes.RAST.CDS.836 | -
thiamine transport via ABC system | ATP [cytosol] + H2O [cytosol] + Thiamin [extracellular space] => ADP [cytosol] + H+ [cytosol] + phosphate [cytosol] + Thiamin [cytosol] | several | - | Parageobacillus_toebii_MAG_03__testmultiplegenomes.RAST.CDS.856 or Parageobacillus_toebii_MAG_03__testmultiplegenomes.RAST.CDS.855 | -
trehalose transport via PEP:Pyr PTS | Phosphoenolpyruvate [cytosol] + Trehalose [extracellular space] => Pyruvate [cytosol] + alpha,alpha-Trehalose 6-phosphate [cytosol] | several | 2.7.1.69 | (Parageobacillus_toebii_MAG_03__testmultiplegenomes.RAST.CDS.1450 or Parageobacillus_toebii_MAG_03__testmultiplegenomes.RAST.CDS.1451) or (Parageobacillus_toebii_MAG_03__testmultiplegenomes.RAST.CDS.1451 or Parageobacillus_toebii_MAG_03__testmultiplegenomes.RAST.CDS.1450) or Parageobacillus_toebii_MAG_03__testmultiplegenomes.RAST.CDS.836 | -
L-tryptophan reversible transport via proton symport | H+ [extracellular space] + L-tryptophan [extracellular space] <=> H+ [cytosol] + L-tryptophan [cytosol] | several | - | Parageobacillus_toebii_MAG_03__testmultiplegenomes.RAST.CDS.2965 | -
uracil transport in via proton symport | H+ [extracellular space] + uracil [extracellular space] => H+ [cytosol] + uracil [cytosol] | several | - | Parageobacillus_toebii_MAG_03__testmultiplegenomes.RAST.CDS.2008 or Parageobacillus_toebii_MAG_03__testmultiplegenomes.RAST.CDS.2008 | -
L-valine transport via ABC system | ATP [cytosol] + H2O [cytosol] + L-valine [extracellular space] => ADP [cytosol] + H+ [cytosol] + phosphate [cytosol] + L-valine [cytosol] | several | - | (Parageobacillus_toebii_MAG_03__testmultiplegenomes.RAST.CDS.2065 or Parageobacillus_toebii_MAG_03__testmultiplegenomes.RAST.CDS.1686) or (Parageobacillus_toebii_MAG_03__testmultiplegenomes.RAST.CDS.2390 or Parageobacillus_toebii_MAG_03__testmultiplegenomes.RAST.CDS.2066) or (Parageobacillus_toebii_MAG_03__testmultiplegenomes.RAST.CDS.561 or Parageobacillus_toebii_MAG_03__testmultiplegenomes.RAST.CDS.1688) or Parageobacillus_toebii_MAG_03__testmultiplegenomes.RAST.CDS.2064 or (Parageobacillus_toebii_MAG_03__testmultiplegenomes.RAST.CDS.2067 or Parageobacillus_toebii_MAG_03__testmultiplegenomes.RAST.CDS.2389) | -
xanthine transport in via proton symport | H+ [extracellular space] + Xanthine [extracellular space] => H+ [cytosol] + Xanthine [cytosol] | several | - | Parageobacillus_toebii_MAG_03__testmultiplegenomes.RAST.CDS.1801 | -
zinc transport via ABC system | ATP [cytosol] + H2O [cytosol] + Zinc [extracellular space] => ADP [cytosol] + H+ [cytosol] + phosphate [cytosol] + Zinc [cytosol] | several | 3.6.3.5 | Parageobacillus_toebii_MAG_03__testmultiplegenomes.RAST.CDS.2992 or Parageobacillus_toebii_MAG_03__testmultiplegenomes.RAST.CDS.627 or Parageobacillus_toebii_MAG_03__testmultiplegenomes.RAST.CDS.626 | -
cobalt transport in/out via permease (no H+) | Co2+ [cytosol] <=> Co2+ [extracellular space] | several | - | Parageobacillus_toebii_MAG_03__testmultiplegenomes.RAST.CDS.1295 or Parageobacillus_toebii_MAG_03__testmultiplegenomes.RAST.CDS.294 or Parageobacillus_toebii_MAG_03__testmultiplegenomes.RAST.CDS.2327 | -
Cobalt transport via ABC system | ATP [cytosol] + Co2+ [extracellular space] + H2O [cytosol] => ADP [cytosol] + Co2+ [cytosol] + H+ [cytosol] + phosphate [cytosol] | several | - | Parageobacillus_toebii_MAG_03__testmultiplegenomes.RAST.CDS.1258 or (Parageobacillus_toebii_MAG_03__testmultiplegenomes.RAST.CDS.1262 or Parageobacillus_toebii_MAG_03__testmultiplegenomes.RAST.CDS.1259) or Parageobacillus_toebii_MAG_03__testmultiplegenomes.RAST.CDS.1256 | -
Copper transport via ABC system | ATP [cytosol] + Cu2+ [extracellular space] + H2O [cytosol] => ADP [cytosol] + Cu2+ [cytosol] + H+ [cytosol] + phosphate [cytosol] | several | 3.6.3.4 | Parageobacillus_toebii_MAG_03__testmultiplegenomes.RAST.CDS.2019 | -
Copper export via ATPase | ATP [cytosol] + Cu2+ [cytosol] + H2O [cytosol] => ADP [cytosol] + Cu2+ [extracellular space] + H+ [cytosol] + phosphate [cytosol] | several | 3.6.3, 3.6.3.4 | Parageobacillus_toebii_MAG_03__testmultiplegenomes.RAST.CDS.2019 | -
formate transport via diffusion | Formate [extracellular space] <=> Formate [cytosol] | several | - | - | -
OxalateFormate antiporter | Formate [cytosol] + oxalate(2-) [extracellular space] <=> Formate [extracellular space] + oxalate(2-) [cytosol] | several | - | Parageobacillus_toebii_MAG_03__testmultiplegenomes.RAST.CDS.1747 | -
L-lysine reversible transport via proton symport | H+ [extracellular space] + L-lysine [extracellular space] <=> H+ [cytosol] + L-lysine [cytosol] | several | - | Parageobacillus_toebii_MAG_03__testmultiplegenomes.RAST.CDS.1042 | -
L-lysine transport out via proton antiport (cytoplasm to extracellular) | H+ [extracellular space] + L-lysine [cytosol] => H+ [cytosol] + L-lysine [extracellular space] | several | - | Parageobacillus_toebii_MAG_03__testmultiplegenomes.RAST.CDS.950 | -
magnesium transport via ABC system | ATP [cytosol] + H2O [cytosol] + magnesium [extracellular space] => ADP [cytosol] + H+ [cytosol] + magnesium [cytosol] + phosphate [cytosol] | several | 3.6.3.2 | - | -
magnesium transport in/out via permease (no H+) | magnesium [cytosol] <=> magnesium [extracellular space] | several | - | Parageobacillus_toebii_MAG_03__testmultiplegenomes.RAST.CDS.1295 or Parageobacillus_toebii_MAG_03__testmultiplegenomes.RAST.CDS.2327 or Parageobacillus_toebii_MAG_03__testmultiplegenomes.RAST.CDS.294 | -
spermidine transport via ABC system | ATP [cytosol] + H2O [cytosol] + Spermidine [extracellular space] => ADP [cytosol] + H+ [cytosol] + phosphate [cytosol] + Spermidine [cytosol] | several | 3.6.3.31 | Parageobacillus_toebii_MAG_03__testmultiplegenomes.RAST.CDS.1234 or (Parageobacillus_toebii_MAG_03__testmultiplegenomes.RAST.CDS.668 or Parageobacillus_toebii_MAG_03__testmultiplegenomes.RAST.CDS.1233) or Parageobacillus_toebii_MAG_03__testmultiplegenomes.RAST.CDS.1235 | -
spermidine transport out via proton antiport | H+ [extracellular space] + Spermidine [cytosol] => H+ [cytosol] + Spermidine [extracellular space] | several | - | - | -

Subsystem: Transport, extracellular